One subsystem of AGORA2 Streptococcus pneumoniae GA13430, a genome-scale metabolic model of Streptococcus pneumoniae GA13430, version 2.01: 22 reactions and 12 genes.

reaction | equation | compartment | EC | gene rule | PMID
dihydroxy-acid dehydratase (2,3-dihydroxy-3-methylbutanoate) | (R)-2,3-Dihydroxy-3-methylbutanoate → 3-methyl-2-oxobutanoate + H2O | cytosol | 4.2.1.9 | 760770.3.2075.peg | -
3-methyl-2-oxobutanoate synthase | 3-Carboxy-3-hydroxy-4-methylpentanoate + CoA + H+ ⇌ 3-methyl-2-oxobutanoate + Acetyl-CoA + H2O | cytosol | 2.3.3.13, 4.1.3.12 | 760770.3.1155.peg or 760770.3.1156.peg | -
Valine Transaminase | 2-Oxoglutarate + L-valine ⇌ 3-methyl-2-oxobutanoate + L-glutamate | cytosol | 2.6.1.42, 2.6.1.6 | 760770.3.777_18.peg | -
Isoleucine Transaminase | 2-Oxoglutarate + L-isoleucine ⇌ 3-methyl-2-oxopentanoate + L-glutamate | cytosol | 2.6.1.42 | 760770.3.777_18.peg | -
2-oxoisovalerate dehydrogenase (acylating; 3-methyl-2-oxopentanoate) | 3-methyl-2-oxopentanoate + CoA + NAD+ → 2-methylbutanoyl-CoA(4-) + CO2 + NADH | cytosol | 1.2.1.25 | - | -
Leucine Transaminase | 2-Oxoglutarate + L-leucine ⇌ 4-methyl-2-oxopentanoate + L-glutamate | cytosol | 2.6.1.42, 2.6.1.6, 2.6.1.67 | 760770.3.777_18.peg | -
2-oxoisovalerate dehydrogenase (acylating; 4-methyl-2-oxopentaoate) | 4-methyl-2-oxopentanoate + CoA + NAD+ ⇌ CO2 + Isovaleryl-CoA + NADH | cytosol | 1.2.1.25 | - | -
(2R,3S)-3-methylmalate:NAD+ oxidoreductase | D-erythro-3-Methylmalate + NAD+ → 2-Oxobutanoate + CO2 + NADH | cytosol | - | 760770.3.1154.peg | -
(S)-2-Aceto-2-hydroxybutanoate pyruvate-lyase (carboxylating) | 2-Oxobutanoate + Hydroxy ethyl Thiamin diphosphate ⇌ (S)-2-Aceto-2-hydroxybutanoate + Thiamine diphosphate | cytosol | 2.2.1.6 | 760770.3.404_6.peg or 760770.3.405_7.peg | -
(S)-2-Aceto-2-hydroxybutanoate isomerase | (S)-2-Aceto-2-hydroxybutanoate ⇌ (R)-3-Hydroxy-3-methyl-2-oxopentanoate | cytosol | 1.1.1.86, 5.4.99.3 | CN23_RS05155 | -
(R)-2,3-Dihydroxy-3-methylpentanoate:NADP+ oxidoreductase | (R)-2,3-Dihydroxy-3-methylpentanoate + NADP+ ⇌ (R)-3-Hydroxy-3-methyl-2-oxopentanoate + H+ + NADPH | cytosol | 1.1.1.86 | CN23_RS05155 | -
ketol-acid reductoisomerase (2-Acetolactate) | (S)-2-Aceto-2-hydroxybutanoate + H+ + NADPH ⇌ (R)-2,3-Dihydroxy-3-methylpentanoate + NADP+ | cytosol | 1.1.1.86 | 760770.3.406.peg | -
Dihydroxy-acid dehydratase (2,3-dihydroxy-3-methylpentanoate) | (R)-2,3-Dihydroxy-3-methylpentanoate → 3-methyl-2-oxopentanoate + H2O | cytosol | 4.2.1.9 | 760770.3.2075.peg | -
pyruvatethiamin diphosphate acetaldehydetransferase | H+ + Pyruvate + Thiamine diphosphate → CO2 + Hydroxy ethyl Thiamin diphosphate | cytosol | 2.2.1.6 | CN23_RS05150 and CN23_RS05145 | -
2-Acetolactate pyruvate-lyase (carboxylating) | (S)-2-Acetolactate + Thiamine diphosphate ⇌ Hydroxy ethyl Thiamin diphosphate + Pyruvate | cytosol | 2.2.1.6 | 760770.3.404_6.peg or 760770.3.405_7.peg | -
3-isopropylmalate dehydrogenase (EC 1.1.1.85) | 3-Carboxy-2-hydroxy-4-methylpentanoate + NAD+ ⇌ 3-Carboxy-4-methyl-2-oxopentanoate + H+ + NADH | cytosol | 1.1.1.85 | 760770.3.1154.peg | -
2-Oxo-4-methyl-3-carboxypentanoate decarboxylation | 3-Carboxy-4-methyl-2-oxopentanoate + H+ → 4-methyl-2-oxopentanoate + CO2 | cytosol | 1.1.1.85 | - | -
3-isopropylmalate dehydratase | 3-Carboxy-2-hydroxy-4-methylpentanoate ⇌ 2-Isopropylmaleate + H2O | cytosol | 4.2.1.33 | 760770.3.1152_16.peg | -
2-isopropylmalate hydratase | 2-Isopropylmaleate + H2O ⇌ 3-Carboxy-3-hydroxy-4-methylpentanoate | cytosol | 4.2.1.33 | 760770.3.1152_16.peg | -
ketol-acid reductoisomerase (2,3-dihydroxy-3-methylbutanoate) | (R)-2,3-Dihydroxy-3-methylbutanoate + NADP+ ⇌ (S)-2-Acetolactate + H+ + NADPH | cytosol | 1.1.1.86 | 760770.3.406.peg | -
(S)-2-Acetolactate isomerase | (S)-2-Acetolactate ⇌ 2-Oxo-3-hydroxyisovalerate | cytosol | 5.4.99.3, 1.1.1.86 | 760770.3.406.peg | -
ketol-acid reductoisomerase (2,3-dihydroxy-3-methylbutanoate) | (R)-2,3-Dihydroxy-3-methylbutanoate + NADP+ ⇌ 2-Oxo-3-hydroxyisovalerate + H+ + NADPH | cytosol | 1.1.1.86 | 760770.3.406.peg | -

Genes: CN23_RS05155, 760770.3.1155.peg, 760770.3.1156.peg, 760770.3.404_6.peg, 760770.3.405_7.peg, CN23_RS05150, CN23_RS05145, 760770.3.406.peg, 760770.3.2075.peg, 760770.3.777_18.peg, 760770.3.1154.peg, 760770.3.1152_16.peg

Subsystem: Valine, leucine, and isoleucine metabolism